De Novo Triacylglycerol Biosynthesis TG(18:3(6Z,9Z,12Z)/22:5(7Z,10Z,13Z,16Z,19Z)/22:6(4Z,7Z,10Z,13Z,16Z,19Z)) (SMP0024709, PW025584)

Organism: Homo sapiens
Category: Metabolic

Summary
A triglyceride (TG, triacylglycerol, TAG, or triacylglyceride) is an ester derived from glycerol and three fatty acids. Triglycerides are the main constituents of body fat in humans and other animals, as well as vegetable fat. They are also present in the blood to enable the bidirectional transference of adipose fat and blood glucose from the liver, and are a major component of human skin oils. (Wikipedia) De novo biosynthesis of triglycerides is also known as the phosphatidic acid pathway, and it is mainly associated with the liver and adipose tissue. All membrane-localized enzymes are coloured dark green in the image. First, dihydroxyacetone phosphate (or glycerone phosphate) from glycolysis is used by the cytosolic enzyme glycerol-3-phosphate dehydrogenase [NAD(+)] to synthesize sn-glycerol 3-phosphate. Second, the mitochondrial outer membrane enzyme glycerol-3-phosphate acyltransferase esterifies an acyl-group to the sn-1 position of sn-glycerol 3-phosphate to form 1-acyl-sn-glycerol 3-phosphate (lysophosphatidic acid or LPA). The next three steps are localized to the endoplasmic reticulum membrane. The enzyme 1-acyl-sn-glycerol-3-phosphate acyltransferase converts LPA into phosphatidic acid (1,2-diacyl-sn-glycerol 3-phosphate) by esterifying an acyl-group to the sn-2 position of the glycerol backbone. Next, magnesium-dependent phosphatidate phosphatase catalyzes the conversion of phosphatidic acid into diacylglycerol. Last, the enzyme diacylglycerol O-acyltransferase synthesizes triacylglycerol from diacylglycerol and a fatty acyl-CoA.

Reactions
1. NADH + Dihydroxyacetone phosphate + Hydrogen Ion => NAD + Glycerol 3-phosphate; enzyme: Glycerol-3-phosphate dehydrogenase [NAD(+)], cytoplasmic (GPD1)
2. gamma-Linolenoyl-CoA + Glycerol 3-phosphate => Coenzyme A + LPA(18:3(6Z,9Z,12Z)/0:0); enzyme: Glycerol-3-phosphate acyltransferase 1, mitochondrial (GPAM)
3. Clupanodonoyl-CoA + LPA(18:3(6Z,9Z,12Z)/0:0) => Coenzyme A + PA(18:3(6Z,9Z,12Z)/22:5(7Z,10Z,13Z,16Z,19Z)); enzyme: 1-acyl-sn-glycerol-3-phosphate acyltransferase alpha (AGPAT1)
4. Water + PA(18:3(6Z,9Z,12Z)/22:5(7Z,10Z,13Z,16Z,19Z)) => DG(18:3(6Z,9Z,12Z)/22:5(7Z,10Z,13Z,16Z,19Z)/0:0) + Phosphate; enzyme: Phosphatidate phosphatase LPIN1 (LPIN1)
5. Docosahexaenoyl-CoA + DG(18:3(6Z,9Z,12Z)/22:5(7Z,10Z,13Z,16Z,19Z)/0:0) => Coenzyme A + TG(18:3(6Z,9Z,12Z)/22:5(7Z,10Z,13Z,16Z,19Z)/22:6(4Z,7Z,10Z,13Z,16Z,19Z)); enzyme: Diacylglycerol O-acyltransferase 1 (DGAT1)

Linked pathways
Glycolysis via Dihydroxyacetone phosphate

Proteins
Glycerol-3-phosphate acyltransferase 1, mitochondrial (GPAM, Q9HCL2); Glycerol-3-phosphate dehydrogenase [NAD(+)], cytoplasmic (GPD1, P21695); 1-acyl-sn-glycerol-3-phosphate acyltransferase alpha (AGPAT1, Q99943); Diacylglycerol O-acyltransferase 1 (DGAT1, O75907); Phosphatidate phosphatase LPIN1 (LPIN1, Q14693)

Metabolites
Clupanodonoyl-CoA; Coenzyme A; DG(18:3(6Z,9Z,12Z)/22:5(7Z,10Z,13Z,16Z,19Z)/0:0); Dihydroxyacetone phosphate; Docosahexaenoyl-CoA; Glycerol 3-phosphate; Hydrogen Ion; LPA(18:3(6Z,9Z,12Z)/0:0); NAD; NADH; PA(18:3(6Z,9Z,12Z)/22:5(7Z,10Z,13Z,16Z,19Z)); Phosphate; TG(18:3(6Z,9Z,12Z)/22:5(7Z,10Z,13Z,16Z,19Z)/22:6(4Z,7Z,10Z,13Z,16Z,19Z)); Water; gamma-Linolenoyl-CoA

References
PMID 18238778, PMID 21873652, PMID 16214399, PMID 8944226, PMID 24549054, PMID 7772607, PMID 14702039, PMID 17974005